Organism: Saccharomyces cerevisiae S288C
Source: YMDB

Reactions of these enzymes among the pathway's metabolites
1. PA(14:1(11Z)/16:1(9Z)) + Hydrogen Ion + Cytidine triphosphate => Pyrophosphate + CDP-DG(14:1(11Z)/16:1(9Z)); enzyme: Phosphatidate cytidylyltransferase (CDS1), Phosphatidate cytidylyltransferase, mitochondrial (TAM41)
2. CDP-DG(14:1(11Z)/16:1(9Z)) + Glycerol 3-phosphate => PGP(14:1(11Z)/16:1(9Z)) + Hydrogen Ion + Cytidine monophosphate; enzyme: CDP-diacylglycerol--glycerol-3-phosphate 3-phosphatidyltransferase (PGS1)
3. PGP(14:1(11Z)/16:1(9Z)) + Water => Phosphate + PG(14:1(11Z)/16:1(9Z)); enzyme: Phosphatidylglycerophosphatase GEP4, mitochondrial (GEP4)
4. PG(14:1(11Z)/16:1(9Z)) + CDP-DG(20:1(11Z)/22:1(9Z)) => Cytidine monophosphate + Hydrogen Ion + CL(14:1(11Z)/16:1(9Z)/20:1(11Z)/22:1(9Z)); enzyme: Cardiolipin synthase (CRD1)
5. CL(14:1(11Z)/16:1(9Z)/20:1(11Z)/22:1(9Z)) => 1-MLCL(0:0/16:0/16:0/16:0); enzyme: Cld1p (N1P9W4)
6. 2-MLCL(16:0/16:0/16:0/0:0) => CL(14:1(11Z)/16:1(9Z)/20:1(11Z)/22:1(9Z)); enzyme: Taz1p (N1NWI7)

Proteins
Probable 1-acyl-sn-glycerol-3-phosphate acyltransferase (SLC1, YDL052C, P33333); Glycerol-3-phosphate O-acyltransferase 1 (GPT1, YBL011W, P32784); Glycerol-3-phosphate O-acyltransferase 2 (GPT2, YKR067W, P36148); Lysophospholipid acyltransferase (ALE1, YOR175C, Q08548); CDP-diacylglycerol--glycerol-3-phosphate 3-phosphatidyltransferase (PGS1, YCL004W, P25578); Phosphatidate cytidylyltransferase (CDS1, YBR029C, P38221); Cardiolipin synthase (CRD1, YDL142C, Q07560); Lipase 5 (TGL5, YOR081C, Q12043); Lipase 4 (TGL4, YKR089C, P36165); Phosphatidylglycerophosphatase GEP4, mitochondrial (GEP4, YHR100C, P38812); Taz1p (N1NWI7); Cld1p (N1P9W4); Mitochondrial distribution and morphology protein 35 (MDM35, YKL053C-A, O60200); Mitochondrial distribution and morphology protein 10 (MDM10, YAL010C, P18409); Maintenance of mitochondrial morphology protein 1 (MMM1, YLL006W, P41800); Mitochondrial distribution and morphology protein 34 (MDM34, YGL219C, P53083); Phosphatidate cytidylyltransferase, mitochondrial (TAM41, YGR046W, P53230); Protein UPS1, mitochondrial (UPS1, YLR193C, Q05776); Lysophosphatidic acid:oleoyl-CoA acyltransferase 1 (LOA1, YPR139C, Q06508); Mitochondrial distribution and morphology protein 12 (MDM12, YOL009C, Q92328)

Metabolites
Coenzyme A; Glycerol 3-phosphate; Pyrophosphate; LPA(16:0/0:0); Cytidine triphosphate; Palmityl-CoA; Dihydroxyacetone phosphate; Cytidine monophosphate; NADPH; NADP; hexadec-2-enoyl-CoA; palmitoyl-CoA; hydron; water; phosphate; PA(16:0/16:1(9Z)); CL(14:1(11Z)/16:1(9Z)/20:1(11Z)/22:1(9Z)); 1-MLCL(0:0/16:0/16:0/16:0); 2-MLCL(16:0/16:0/16:0/0:0); CDP-DG(14:1(11Z)/16:1(9Z)); CDP-DG(20:1(11Z)/22:1(9Z)); PA(14:1(11Z)/16:1(9Z)); PGP(14:1(11Z)/16:1(9Z)); PG(14:1(11Z)/16:1(9Z)); Glycerone phosphate

Pathway: Cardiolipin Biosynthesis CL(14:1(11Z)/16:1(9Z)/20:1(11Z)/22:1(9Z)) (PW010229)